1263757.3 (emmamglass/PATHGENN): Phenylalanine, tyrosine and tryptophan biosynthesis
Organism: Mycoplasmoides pneumoniae 54524
5 reactions and 2 genes.
The model file names no subsystems; reactions are grouped by the subsystem or pathway that their identifiers have in BiGG, VMH, KEGG or MetaCyc, so a group may be only a fragment of its pathway.
Gene identifiers with a prefix, such as daa:AKL17_1428, appear to be sequence matches in KEGG and can belong to other species.

1. ANPRT, EC 2.4.2.18
   Anthranilate + PRPP => N-5-phosphoribosyl-anthranilate + PPi + H+  (cytosol)
   Genes: daa:AKL17_1428

2. Chorismate pyruvatemutase, EC 5.4.99.5
   Chorismate => Prephenate  (cytosol)

3. L-arogenate:2-oxoglutarate aminotransferase, EC 2.6.1.57, 2.6.1.78
   Oxaloacetate + Pretyrosine <=> L-Aspartate + Prephenate  (cytosol)
   Genes: mdv:C5Q96_00430

4. PPNDH, EC 4.2.1.51, 4.2.1.91
   H+ + Prephenate => H2O + CO2 + Phenylpyruvate  (cytosol)

5. Glutamate-Prephenate Aminotransferase, EC 2.6.1.79
   L-Glutamate + Prephenate => 2-Oxoglutarate + Pretyrosine  (cytosol)